Microbial metabolism in diverse environments - Enterococcus faecalis OG1RF
KEGG pathway efi01120
Organism: Enterococcus faecalis OG1RF (Prokaryotes > Bacteria > Bacilli > Enterococcus)
Projected from a reference pathway through KEGG orthologs, so not all of it need apply to this organism.
Class: Pathway map

[Pentose phosphate pathway, oxidative phase, glucose-6P => ribulose-5P (module M00006, complete in this genome)]
Step 1: beta-D-Glucose 6-phosphate <=> D-Glucono-1,5-lactone 6-phosphate. beta-D-Glucose 6-phosphate + NADP+ <=> D-Glucono-1,5-lactone 6-phosphate + NADPH + H+ (R02736, EC 1.1.1.363, 1.1.1.49). Catalysed by glucose-6-phosphate 1-dehydrogenase: zwf (OG1RF_10737). Alternatively: beta-D-Glucose 6-phosphate + NAD+ <=> D-Glucono-1,5-lactone 6-phosphate + NADH + H+ (R10907, EC 1.1.1.363). Catalysed by glucose-6-phosphate 1-dehydrogenase: zwf.
Step 2: D-Glucono-1,5-lactone 6-phosphate <=> 6-Phospho-D-gluconate. D-Glucono-1,5-lactone 6-phosphate + H2O <=> 6-Phospho-D-gluconate (R02035, EC 3.1.1.31). Catalysed by 6-phosphogluconolactonase: OG1RF_11582.
Step 3: 6-Phospho-D-gluconate <=> D-Ribulose 5-phosphate. 6-Phospho-D-gluconate + NADP+ <=> D-Ribulose 5-phosphate + CO2 + NADPH + H+ (R01528, EC 1.1.1.44). Catalysed by 6-phosphogluconate dehydrogenase: gnd (OG1RF_10782), gnd2 (OG1RF_12405). Alternatively: 6-Phospho-D-gluconate + NAD+ <=> D-Ribulose 5-phosphate + CO2 + NADH + H+ (R10221, EC 1.1.1.343). Catalysed by 6-phosphogluconate dehydrogenase: gnd, gnd2.

[Ascorbate degradation, ascorbate => D-xylulose-5P (module M00550, complete in this genome)]
Step 1: Ascorbate <=> L-Ascorbate 6-phosphate. Protein N(pi)-phospho-L-histidine + Ascorbate <=> Protein histidine + L-Ascorbate 6-phosphate (R07671, EC 2.7.1.194). Catalysed by ascorbate PTS system EIIA or EIIAB component: OG1RF_10904; ascorbate PTS system EIIB component: sgaB (OG1RF_10906), ptsB (OG1RF_12248); ascorbate PTS system EIIC component: ulaA (OG1RF_10905), ulaA2 (OG1RF_12247).
Step 2: L-Ascorbate 6-phosphate <=> 3-Dehydro-L-gulonate 6-phosphate. L-Ascorbate 6-phosphate + H2O <=> 3-Dehydro-L-gulonate 6-phosphate (R07677, EC 3.1.1.-). Catalysed by L-ascorbate 6-phosphate lactonase: OG1RF_10903.
Step 3: 3-Dehydro-L-gulonate 6-phosphate <=> L-Xylulose 5-phosphate. 3-Dehydro-L-gulonate 6-phosphate + H+ <=> L-Xylulose 5-phosphate + CO2 (R07125, EC 4.1.1.85). Catalysed by 3-dehydro-L-gulonate-6-phosphate decarboxylase: ulaD (OG1RF_10907).
Step 4: L-Xylulose 5-phosphate <=> L-Ribulose 5-phosphate. L-Ribulose 5-phosphate <=> L-Xylulose 5-phosphate (R03244, EC 5.1.3.22). Catalysed by L-ribulose-5-phosphate 3-epimerase: sgbU (OG1RF_10908).
Step 5: L-Ribulose 5-phosphate <=> D-Xylulose 5-phosphate (R05850, EC 5.1.3.4). Catalysed by L-ribulose-5-phosphate 4-epimerase: araD (OG1RF_10909).

[Phosphate acetyltransferase-acetate kinase pathway, acetyl-CoA => acetate (module M00579, complete in this genome)]
Step 1: Acetyl-CoA <=> Acetyl phosphate. Acetyl-CoA + Orthophosphate <=> CoA + Acetyl phosphate (R00230, EC 2.3.1.8). Catalysed by phosphate acetyltransferase: pta (OG1RF_10676).
Step 2: Acetyl phosphate <=> Acetate. ATP + Acetate <=> ADP + Acetyl phosphate (R00315, EC 2.7.2.1). Catalysed by acetate kinase: ackA (OG1RF_11644).

[Pentose phosphate pathway (Pentose phosphate cycle) (module M00004, partly present)]
Step 1: beta-D-Glucose 6-phosphate <=> D-Glucono-1,5-lactone 6-phosphate. Reaction R02736 (zwf), as in step 1 of module M00006. Alternatively: Reaction R10907 (zwf), as in step 1 of module M00006.
Step 2: D-Glucono-1,5-lactone 6-phosphate <=> 6-Phospho-D-gluconate. Reaction R02035 (OG1RF_11582), as in step 2 of module M00006.
Step 3: 6-Phospho-D-gluconate <=> D-Ribulose 5-phosphate. Reaction R01528 (gnd, gnd2), as in step 3 of module M00006. Alternatively: Reaction R10221 (gnd, gnd2), as in step 3 of module M00006.
Step 4: D-Ribulose 5-phosphate <=> D-Xylulose 5-phosphate (R01529, EC 5.1.3.1). Catalysed by ribulose-phosphate 3-epimerase: rpe2 (OG1RF_12382).
Step 5: From the product of step 3: D-Ribulose 5-phosphate <=> D-Ribose 5-phosphate. D-Ribose 5-phosphate <=> D-Ribulose 5-phosphate (R01056, EC 5.3.1.6). Catalysed by ribose 5-phosphate isomerase A: rpiA (OG1RF_10143).
Step 6: D-Ribose 5-phosphate + D-Xylulose 5-phosphate <=> Sedoheptulose 7-phosphate + D-Glyceraldehyde 3-phosphate. Sedoheptulose 7-phosphate + D-Glyceraldehyde 3-phosphate <=> D-Ribose 5-phosphate + D-Xylulose 5-phosphate (R01641, EC 2.2.1.1). Catalysed by transketolase: tkt (OG1RF_11300).
Step 7: Sedoheptulose 7-phosphate + D-Glyceraldehyde 3-phosphate <=> D-Erythrose 4-phosphate + D-Fructose 6-phosphate. Reaction R08575. No gene is listed for this step.
Step 8: D-Erythrose 4-phosphate + D-Xylulose 5-phosphate <=> D-Fructose 6-phosphate + D-Glyceraldehyde 3-phosphate. D-Fructose 6-phosphate + D-Glyceraldehyde 3-phosphate <=> D-Erythrose 4-phosphate + D-Xylulose 5-phosphate (R01067, EC 2.2.1.1). Catalysed by transketolase: tkt.
Step 9: D-Fructose 6-phosphate <=> alpha-D-Glucose 6-phosphate. alpha-D-Glucose 6-phosphate <=> D-Fructose 6-phosphate (R13199, EC 5.3.1.9). Catalysed by glucose-6-phosphate isomerase: pgi (OG1RF_11204).
Step 10: alpha-D-Glucose 6-phosphate <=> beta-D-Glucose 6-phosphate (R02739, EC 5.3.1.9). Catalysed by glucose-6-phosphate isomerase: pgi.

[Reductive pentose phosphate cycle (Calvin cycle) (module M00165, partly present)]
Step 1: CO2 + D-Ribulose 1,5-bisphosphate <=> 3-Phospho-D-glycerate. Reaction R00024. No gene is listed for this step.
Step 2: 3-Phospho-D-glycerate <=> 3-Phospho-D-glyceroyl phosphate. ATP + 3-Phospho-D-glycerate <=> ADP + 3-Phospho-D-glyceroyl phosphate (R01512, EC 2.7.2.3). Catalysed by phosphoglycerate kinase: pgk (OG1RF_11625).
Step 3: 3-Phospho-D-glyceroyl phosphate <=> D-Glyceraldehyde 3-phosphate. D-Glyceraldehyde 3-phosphate + Orthophosphate + NAD+ <=> 3-Phospho-D-glyceroyl phosphate + NADH + H+ (R01061, EC 1.2.1.12). Catalysed by glyceraldehyde 3-phosphate dehydrogenase (phosphorylating): gap (OG1RF_11246), gap2 (OG1RF_11626).
Step 4: D-Glyceraldehyde 3-phosphate <=> Glycerone phosphate (R01015, EC 5.3.1.1). Catalysed by triosephosphate isomerase (TIM): tpiA (OG1RF_11624).
Step 5: D-Glyceraldehyde 3-phosphate + Glycerone phosphate <=> D-Fructose 1,6-bisphosphate. D-Fructose 1,6-bisphosphate <=> Glycerone phosphate + D-Glyceraldehyde 3-phosphate (R01068, EC 4.1.2.13). Catalysed by fructose-bisphosphate aldolase, class II: fbaB (OG1RF_10945).
Step 6: D-Fructose 1,6-bisphosphate <=> D-Fructose 6-phosphate. D-Fructose 1,6-bisphosphate + H2O <=> D-Fructose 6-phosphate + Orthophosphate (R00762, EC 3.1.3.11). Catalysed by fructose-1,6-bisphosphatase III: fbp (OG1RF_11220).
Step 7: D-Fructose 6-phosphate + D-Glyceraldehyde 3-phosphate <=> D-Erythrose 4-phosphate + D-Xylulose 5-phosphate. Reaction R01067 (tkt), as in step 8 of module M00004.
Step 8: D-Erythrose 4-phosphate + Glycerone phosphate <=> Sedoheptulose 1,7-bisphosphate. Sedoheptulose 1,7-bisphosphate <=> Glycerone phosphate + D-Erythrose 4-phosphate (R01829, EC 4.1.2.13). Catalysed by fructose-bisphosphate aldolase, class II: fbaB.
Step 9: From the product of step 7: D-Erythrose 4-phosphate + D-Fructose 6-phosphate <=> Sedoheptulose 7-phosphate + D-Glyceraldehyde 3-phosphate. Reaction R08575. No gene is listed for this step.
Step 10: From the product of step 8: Sedoheptulose 1,7-bisphosphate <=> Sedoheptulose 7-phosphate. Reaction R01845. No gene is listed for this step.
Step 11: Sedoheptulose 7-phosphate + D-Glyceraldehyde 3-phosphate <=> D-Ribose 5-phosphate + D-Xylulose 5-phosphate. Reaction R01641 (tkt), as in step 6 of module M00004.
Step 12: D-Ribose 5-phosphate <=> D-Ribulose 5-phosphate. Reaction R01056 (rpiA), as in step 5 of module M00004.
Step 13: From the product of step 11: D-Xylulose 5-phosphate <=> D-Ribulose 5-phosphate. Reaction R01529 (rpe2), as in step 4 of module M00004.
Step 14: D-Ribulose 5-phosphate <=> D-Ribulose 1,5-bisphosphate. Reaction R01523. No gene is listed for this step.

[Semi-phosphorylative Entner-Doudoroff pathway, gluconate => glycerate-3P (module M00308, partly present)]
Step 1: D-Gluconic acid <=> 2-Dehydro-3-deoxy-D-gluconate. Reaction R01538. No gene is listed for this step.
Step 2: 2-Dehydro-3-deoxy-D-gluconate <=> 2-Dehydro-3-deoxy-6-phospho-D-gluconate. ATP + 2-Dehydro-3-deoxy-D-gluconate <=> ADP + 2-Dehydro-3-deoxy-6-phospho-D-gluconate (R01541, EC 2.7.1.45). Catalysed by 2-dehydro-3-deoxygluconokinase: OG1RF_10311, OG1RF_10571.
Step 3: 2-Dehydro-3-deoxy-6-phospho-D-gluconate <=> D-Glyceraldehyde 3-phosphate + Pyruvate (R05605, EC 4.1.2.14). Catalysed by 2-dehydro-3-deoxyphosphogluconate aldolase / (4S)-4-hydroxy-2-oxoglutarate aldolase: eda-1 (OG1RF_10310), eda (OG1RF_12397).
Step 4: D-Glyceraldehyde 3-phosphate <=> 3-Phospho-D-glyceroyl phosphate. Reaction R01061 (gap, gap2), as in step 3 of module M00165.
Step 5: 3-Phospho-D-glyceroyl phosphate <=> 3-Phospho-D-glycerate. Reaction R01512 (pgk), as in step 2 of module M00165.

[Further reactions]
* Acetyl-CoA <=> Malonyl-CoA. ATP + Acetyl-CoA + HCO3- <=> ADP + Orthophosphate + Malonyl-CoA (R00742, EC 6.4.1.2). Catalysed by acetyl-CoA carboxylase, biotin carboxylase subunit: accC (OG1RF_12180); acetyl-CoA carboxylase carboxyl transferase subunit alpha: accA (OG1RF_12178); acetyl-CoA carboxylase carboxyl transferase subunit beta: accD (OG1RF_12179); acetyl-CoA carboxylase biotin carboxyl carrier protein: accB (OG1RF_12182).
* Propenoyl-CoA <=> Propanoyl-CoA. Propanoyl-CoA + NADP+ <=> Propenoyl-CoA + NADPH + H+ (R00919, EC 1.3.1.-). Catalysed by acrylyl-CoA reductase (NADPH): OG1RF_12026.
* Catechol <=> 2-Hydroxymuconate semialdehyde. Catechol + Oxygen <=> 2-Hydroxymuconate semialdehyde (R00816, EC 1.13.11.2). Catalysed by catechol 2,3-dioxygenase: OG1RF_10387, OG1RF_11970.
* 2-Hydroxymuconate <=> gamma-Oxalocrotonate (R03966, EC 5.3.2.6). Catalysed by 4-oxalocrotonate tautomerase: OG1RF_12160.
* Acetaldehyde <=> Acetyl-CoA. Acetaldehyde + CoA + NAD+ <=> Acetyl-CoA + NADH + H+ (R00228, EC 1.2.1.10). Catalysed by acetaldehyde dehydrogenase (acetylating): OG1RF_11340; acetaldehyde dehydrogenase / alcohol dehydrogenase: aad (OG1RF_10627).
* 4-Methylcatechol <=> 2-Hydroxy-5-methyl-cis,cis-muconic semialdehyde. 4-Methylcatechol + Oxygen <=> 2-Hydroxy-5-methyl-cis,cis-muconic semialdehyde (R05295, EC 1.13.11.2). Catalysed by catechol 2,3-dioxygenase: OG1RF_10387, OG1RF_11970.
* 2-Hydroxy-5-methyl-cis,cis-muconate <=> 2-Oxo-5-methyl-cis-muconate (R05389, EC 5.3.2.6). Catalysed by 4-oxalocrotonate tautomerase: OG1RF_12160.
* Acetyl-CoA <=> Pyruvate. 2 Reduced ferredoxin + Acetyl-CoA + CO2 + 2 H+ <=> 2 Oxidized ferredoxin + Pyruvate + CoA (R01196, EC 1.2.7.1). Catalysed by pyruvate-ferredoxin/flavodoxin oxidoreductase: nifJ (OG1RF_11699), nifJ2 (OG1RF_11940).
* Acetyl-CoA <=> Pyruvate. Pyruvate + CoA + Oxidized flavodoxin <=> Acetyl-CoA + CO2 + Reduced flavodoxin (R10866, EC 1.2.8.1). Catalysed by pyruvate-ferredoxin/flavodoxin oxidoreductase: nifJ, nifJ2.
* Pyruvate <=> Phosphoenolpyruvate. ATP + Pyruvate + Orthophosphate <=> AMP + Phosphoenolpyruvate + Diphosphate (R00206, EC 2.7.9.1). Catalysed by pyruvate, orthophosphate dikinase: ppdK (OG1RF_10757).
* Pyruvate <=> Oxaloacetate. ATP + Pyruvate + HCO3- <=> ADP + Orthophosphate + Oxaloacetate (R00344, EC 6.4.1.1). Catalysed by pyruvate carboxylase: pycA (OG1RF_11888).
* (R)-3-Hydroxybutanoyl-CoA <=> Crotonoyl-CoA. (R)-3-Hydroxybutanoyl-CoA <=> Crotonoyl-CoA + H2O (R03027, EC 4.2.1.55). Catalysed by 3-hydroxybutyryl-CoA dehydratase: OG1RF_11572.
* 2-Oxoglutarate <=> L-Glutamate. L-Glutamate + NADP+ + H2O <=> 2-Oxoglutarate + Ammonia + NADPH + H+ (R00248, EC 1.4.1.13, 1.4.1.4). Catalysed by glutamate dehydrogenase (NADP+): gdhA (OG1RF_11203); glutamate synthase (NADPH) small chain: gltA (OG1RF_11941).
* Glycine <=> L-Serine. 5,10-Methylenetetrahydrofolate + Glycine + H2O <=> Tetrahydrofolate + L-Serine (R00945, EC 2.1.2.1). Catalysed by glycine hydroxymethyltransferase: glyA (OG1RF_11932).
* D-Glycerate <=> 2-Phospho-D-glycerate. D-Glycerate + ATP <=> 2-Phospho-D-glycerate + ADP (R08572, EC 2.7.1.165). Catalysed by glycerate 2-kinase: glxK (OG1RF_12018).
* 2-Phospho-D-glycerate <=> Phosphoenolpyruvate. 2-Phospho-D-glycerate <=> Phosphoenolpyruvate + H2O (R00658, EC 4.2.1.11). Catalysed by enolase 1/2/3: eno (OG1RF_11623).
* Formate + Tetrahydrofolate <=> 10-Formyltetrahydrofolate. Tetrahydrofolate + Formate + ATP <=> ADP + Orthophosphate + 10-Formyltetrahydrofolate (R00943, EC 6.3.4.3). Catalysed by formate--tetrahydrofolate ligase: fhs (OG1RF_11436).
* 10-Formyltetrahydrofolate <=> 5,10-Methenyltetrahydrofolate. 5,10-Methenyltetrahydrofolate + H2O <=> 10-Formyltetrahydrofolate + H+ (R01655, EC 3.5.4.9). Catalysed by methylenetetrahydrofolate dehydrogenase (NADP+) / methenyltetrahydrofolate cyclohydrolase: folD (OG1RF_10712).
* 5,10-Methenyltetrahydrofolate <=> 5,10-Methylenetetrahydrofolate. 5,10-Methylenetetrahydrofolate + NADP+ <=> 5,10-Methenyltetrahydrofolate + NADPH (R01220, EC 1.5.1.5). Catalysed by methylenetetrahydrofolate dehydrogenase (NADP+) / methenyltetrahydrofolate cyclohydrolase: folD.
* L-Aspartate <=> 4-Phospho-L-aspartate. ATP + L-Aspartate <=> ADP + 4-Phospho-L-aspartate (R00480, EC 2.7.2.4). Catalysed by aspartate kinase: lysC (OG1RF_10255).
* 4-Phospho-L-aspartate <=> L-Aspartate 4-semialdehyde. L-Aspartate 4-semialdehyde + Orthophosphate + NADP+ <=> 4-Phospho-L-aspartate + NADPH + H+ (R02291, EC 1.2.1.11). Catalysed by aspartate-semialdehyde dehydrogenase: asd (OG1RF_10955).
* 3-Oxopropanoate <=> Acetyl-CoA. 3-Oxopropanoate + CoA + NAD+ <=> Acetyl-CoA + CO2 + NADH + H+ (R00705, EC 1.2.1.18, 1.2.1.27). Catalysed by malonate-semialdehyde dehydrogenase (acetylating) / methylmalonate-semialdehyde dehydrogenase: iolA2 (OG1RF_11785).
* 3-Oxopropanoate <=> Acetyl-CoA. 3-Oxopropanoate + CoA + NADP+ <=> Acetyl-CoA + CO2 + NADPH + H+ (R00706, EC 1.2.1.18). Catalysed by malonate-semialdehyde dehydrogenase (acetylating) / methylmalonate-semialdehyde dehydrogenase: iolA2.
* D-Fructose 6-phosphate <=> D-Fructose 1,6-bisphosphate. ATP + D-Fructose 6-phosphate <=> ADP + D-Fructose 1,6-bisphosphate (R00756, EC 2.7.1.11). Catalysed by 6-phosphofructokinase 1: pfkA (OG1RF_10778).
* Acetaldehyde <=> Acetate. Acetaldehyde + NAD+ + H2O <=> Acetate + NADH + H+ (R00710, EC 1.2.1.3). Catalysed by aldehyde dehydrogenase (NAD+): aldA (OG1RF_10198).
* Pyruvate <=> Phosphoenolpyruvate. ATP + Pyruvate <=> ADP + Phosphoenolpyruvate (R00200, EC 2.7.1.40). Catalysed by pyruvate kinase: pyk (OG1RF_10779).
* Pyruvate <=> Acetyl-CoA. Pyruvate + CoA + NAD+ <=> Acetyl-CoA + CO2 + NADH + H+ (R00209, EC 1.2.1.104). Catalysed by pyruvate dehydrogenase E1 component subunit alpha: pdhA (OG1RF_11141); pyruvate dehydrogenase E1 component subunit beta: pdhB (OG1RF_11142); dihydrolipoyl dehydrogenase: lpd (OG1RF_11144), lpd2 (OG1RF_11373); pyruvate dehydrogenase E2 component (dihydrolipoyllysine-residue acetyltransferase): aceF (OG1RF_11143).
* Pyruvate <=> Acetyl-CoA. Acetyl-CoA + Formate <=> CoA + Pyruvate (R00212, EC 2.3.1.54). Catalysed by formate C-acetyltransferase: pflB (OG1RF_11329).
* L-Glutamate <=> L-Glutamine. 2 L-Glutamate + NADP+ <=> L-Glutamine + 2-Oxoglutarate + NADPH + H+ (R00114, EC 1.4.1.13). Catalysed by glutamate synthase (NADPH) small chain: gltA.
* 2-Oxoglutarate <=> Succinyl-CoA. 2-Oxoglutarate + CoA + NAD+ <=> Succinyl-CoA + CO2 + NADH + H+ (R08549, EC 1.2.1.105). Catalysed by dihydrolipoyl dehydrogenase: lpd, lpd2.
* Glycerone phosphate <=> Methylglyoxal. Glycerone phosphate <=> Methylglyoxal + Orthophosphate (R01016, EC 4.2.3.3). Catalysed by methylglyoxal synthase: mgsA (OG1RF_10666).
* D-Ribose 5-phosphate <=> 5-Phospho-alpha-D-ribose 1-diphosphate. ATP + D-Ribose 5-phosphate <=> AMP + 5-Phospho-alpha-D-ribose 1-diphosphate (R01049, EC 2.7.6.1). Catalysed by ribose-phosphate pyrophosphokinase: prs2 (OG1RF_11676), prs1 (OG1RF_12431).
* Glutaconyl-1-CoA <=> Crotonoyl-CoA. Glutaconyl-1-CoA <=> Crotonoyl-CoA + CO2 (R03028, EC 1.3.8.6, 7.2.4.5). Catalysed by carboxybiotin decarboxylase: gcdB (OG1RF_12569); glutaconyl-CoA/methylmalonyl-CoA decarboxylase subunit gamma: OG1RF_12570.
* L-Serine <=> O-Acetyl-L-serine. L-Serine + Acetyl-CoA <=> O-Acetyl-L-serine + CoA (R00586, EC 2.3.1.30). Catalysed by serine O-acetyltransferase: cysE (OG1RF_10043).
* Hydrogen sulfide + O-Acetyl-L-serine <=> Acetate + L-Cysteine. O-Acetyl-L-serine + Hydrogen sulfide <=> L-Cysteine + Acetate (R00897, EC 2.5.1.47). Catalysed by cysteine synthase: srpG (OG1RF_10232), srpG2 (OG1RF_11303).
* L-Serine <=> 5,10-Methylenetetrahydromethanopterin. L-Serine + 5,6,7,8-Tetrahydromethanopterin <=> 5,10-Methylenetetrahydromethanopterin + Glycine + H2O (R09099, EC 2.1.2.1). Catalysed by glycine hydroxymethyltransferase: glyA.
* 2-Phospho-D-glycerate <=> 3-Phospho-D-glycerate (R01518, EC 5.4.2.11). Catalysed by 2,3-bisphosphoglycerate-dependent phosphoglycerate mutase: gpmA (OG1RF_10141).
* alpha-D-Glucose 6-phosphate <=> beta-D-Fructose 6-phosphate (R02740, EC 5.3.1.9). Catalysed by glucose-6-phosphate isomerase: pgi.
* 2,3-Dihydroxytoluene <=> 2-Hydroxy-6-keto-2,4-heptadienoate. 2,3-Dihydroxytoluene + Oxygen <=> 2-Hydroxy-6-keto-2,4-heptadienoate (R04089, EC 1.13.11.2). Catalysed by catechol 2,3-dioxygenase: OG1RF_10387, OG1RF_11970.
* D-Gluconic acid <=> 6-Phospho-D-gluconate. ATP + D-Gluconic acid <=> ADP + 6-Phospho-D-gluconate (R01737, EC 2.7.1.12). Catalysed by gluconokinase: gntK (OG1RF_12490).
* L-Aspartate 4-semialdehyde <=> (2S,4S)-4-Hydroxy-2,3,4,5-tetrahydrodipicolinate. L-Aspartate 4-semialdehyde + Pyruvate <=> (2S,4S)-4-Hydroxy-2,3,4,5-tetrahydrodipicolinate + H2O (R10147, EC 4.3.3.7). Catalysed by 4-hydroxy-tetrahydrodipicolinate synthase: dapA (OG1RF_10956).
* (S)-Allantoin <=> Allantoate. (S)-Allantoin + H2O <=> Allantoate (R02425, EC 3.5.2.5). Catalysed by allantoinase: allB (OG1RF_12279).
* Ammonia <=> L-Glutamine. ATP + L-Glutamate + Ammonia <=> ADP + Orthophosphate + L-Glutamine (R00253, EC 6.3.1.2). Catalysed by glutamine synthetase: glnA (OG1RF_11701).
* (S)-Ureidoglycolate <=> Oxalureate. (S)-Ureidoglycolate + NAD+ <=> Oxalureate + NADH + H+ (R02935, EC 1.1.1.350). Catalysed by ureidoglycolate dehydrogenase (NAD+): allD (OG1RF_10276).
* (S)-Ureidoglycolate <=> Oxalureate. (S)-Ureidoglycolate + NADP+ <=> Oxalureate + NADPH + H+ (R02936, EC 1.1.1.154). Catalysed by ureidoglycolate dehydrogenase (NAD+): allD.
* Allantoate <=> (S)-Ureidoglycine. Allantoate + H2O <=> (S)-Ureidoglycine + Ammonia + CO2 (R02423, EC 3.5.3.9). Catalysed by allantoate deiminase: amaB (OG1RF_12278).
* (S)-Ureidoglycine <=> (S)-Ureidoglycolate. (S)-Ureidoglycine + H2O <=> (S)-Ureidoglycolate + Ammonia (R05554, EC 3.5.3.26). Catalysed by (S)-ureidoglycine aminohydrolase: OG1RF_12277.
* Acrylic acid <=> Acrylamide. Acrylic acid + Ammonia <=> Acrylamide + H2O (R05551, EC 3.5.1.4). Catalysed by amidase: OG1RF_10473, nylA (OG1RF_12265).
* 3'-Phosphoadenylyl sulfate <=> Adenylyl sulfate. 3'-Phosphoadenylyl sulfate + H2O <=> Adenylyl sulfate + Orthophosphate (R00508, EC 3.1.3.7). Catalysed by bifunctional oligoribonuclease and PAP phosphatase NrnA: OG1RF_11161.
* Carbamoyl phosphate <=> Ammonia + CO2. ATP + Ammonia + HCO3- <=> ADP + Carbamoyl phosphate + H2O (R00150, EC 2.7.2.2). Catalysed by carbamate kinase: arcC (OG1RF_10101), arcC2 (OG1RF_10274), arcC-3 (OG1RF_10472), arcC3 (OG1RF_11956).
* D-Glucose 1-phosphate <=> UDP-glucose. UTP + D-Glucose 1-phosphate <=> Diphosphate + UDP-glucose (R00289, EC 2.7.7.9). Catalysed by UTP--glucose-1-phosphate uridylyltransferase: cap4C (OG1RF_11457).
* Ethanol <=> Acetaldehyde. Ethanol + NAD+ <=> Acetaldehyde + NADH + H+ (R00754, EC 1.1.1.1). Catalysed by acetaldehyde dehydrogenase / alcohol dehydrogenase: aad; alcohol dehydrogenase, propanol-preferring: adhA (OG1RF_11533).
* D-Fructose 1-phosphate <=> Glycerone phosphate. D-Fructose 1-phosphate <=> Glycerone phosphate + D-Glyceraldehyde (R02568, EC 4.1.2.13). Catalysed by fructose-bisphosphate aldolase, class II: fbaB.
* alpha-D-Glucose <=> beta-D-Glucose (R01602, EC 5.1.3.3). Catalysed by aldose 1-epimerase: OG1RF_10681, galM (OG1RF_10848).
* beta-D-Glucose <=> D-Glucono-1,5-lactone. beta-D-Glucose + NAD+ <=> D-Glucono-1,5-lactone + NADH + H+ (R01520, EC 1.1.1.47). Catalysed by glucose 1-dehydrogenase: gdh (OG1RF_11820).
* beta-D-Glucose <=> D-Glucono-1,5-lactone. beta-D-Glucose + NADP+ <=> D-Glucono-1,5-lactone + NADPH + H+ (R01521, EC 1.1.1.47). Catalysed by glucose 1-dehydrogenase: gdh.
* beta-D-Glucose <=> beta-D-Glucose 6-phosphate. ATP + beta-D-Glucose <=> ADP + beta-D-Glucose 6-phosphate (R01600, EC 2.7.1.2). Catalysed by glucokinase: glk (OG1RF_12147).
* alpha-D-Glucose <=> alpha-D-Glucose 6-phosphate. ATP + alpha-D-Glucose <=> ADP + alpha-D-Glucose 6-phosphate (R01786, EC 2.7.1.2). Catalysed by glucokinase: glk.
* D-Glucose 1-phosphate <=> alpha-D-Glucose 6-phosphate (R00959, EC 5.4.2.2). Catalysed by phosphoglucomutase: pgcA (OG1RF_11856).
* Butanal <=> Butanoyl-CoA. Butanal + CoA + NAD+ <=> Butanoyl-CoA + NADH + H+ (R01172, EC 1.2.1.10). Catalysed by acetaldehyde dehydrogenase (acetylating): OG1RF_11340; acetaldehyde dehydrogenase / alcohol dehydrogenase: aad.
* myo-Inositol <=> 2,4,6/3,5-Pentahydroxycyclohexanone. myo-Inositol + NAD+ <=> 2,4,6/3,5-Pentahydroxycyclohexanone + NADH + H+ (R01183, EC 1.1.1.18). Catalysed by myo-inositol 2-dehydrogenase / D-chiro-inositol 1-dehydrogenase: iolG (OG1RF_11783), iolG2 (OG1RF_11784).
* 2,4,6/3,5-Pentahydroxycyclohexanone <=> 3D-3,5/4-Trihydroxycyclohexane-1,2-dione. 2,4,6/3,5-Pentahydroxycyclohexanone <=> 3D-3,5/4-Trihydroxycyclohexane-1,2-dione + H2O (R02782, EC 4.2.1.44). Catalysed by inosose dehydratase: iolE (OG1RF_11782).
* 3D-3,5/4-Trihydroxycyclohexane-1,2-dione <=> 5-Deoxy-D-glucuronate. 3D-3,5/4-Trihydroxycyclohexane-1,2-dione + H2O <=> 5-Deoxy-D-glucuronate (R08603, EC 3.7.1.22). Catalysed by 3D-(3,5/4)-trihydroxycyclohexane-1,2-dione acylhydrolase (decyclizing): iolD (OG1RF_11787).
* 5-Deoxy-D-glucuronate <=> 2-Deoxy-5-keto-D-gluconic acid (R08503, EC 5.3.1.30). Catalysed by 5-deoxy-glucuronate isomerase: iolB (OG1RF_11786).
* 2-Deoxy-5-keto-D-gluconic acid <=> 2-Deoxy-5-keto-D-gluconic acid 6-phosphate. 2-Deoxy-5-keto-D-gluconic acid + ATP <=> 2-Deoxy-5-keto-D-gluconic acid 6-phosphate + ADP (R05661, EC 2.7.1.92). Catalysed by 5-dehydro-2-deoxygluconokinase: iolC (OG1RF_11788).
* Benzoyl phosphate <=> Benzoate. Benzoyl phosphate + H2O <=> Benzoate + Orthophosphate (R01421, EC 3.6.1.7). Catalysed by acylphosphatase: acyP (OG1RF_11836).
* L-Homoserine <=> O-Phospho-L-homoserine. ATP + L-Homoserine <=> ADP + O-Phospho-L-homoserine (R01771, EC 2.7.1.39). Catalysed by homoserine kinase: thrB (OG1RF_11851).
* O-Phospho-L-homoserine <=> L-Threonine. O-Phospho-L-homoserine + H2O <=> L-Threonine + Orthophosphate (R01466, EC 4.2.3.1). Catalysed by threonine synthase: thrC (OG1RF_11852).
* L-Homoserine <=> L-Aspartate 4-semialdehyde. L-Homoserine + NAD+ <=> L-Aspartate 4-semialdehyde + NADH + H+ (R01773, EC 1.1.1.3). Catalysed by homoserine dehydrogenase: hom (OG1RF_11853).
* L-Homoserine <=> L-Aspartate 4-semialdehyde. L-Homoserine + NADP+ <=> L-Aspartate 4-semialdehyde + NADPH + H+ (R01775, EC 1.1.1.3). Catalysed by homoserine dehydrogenase: hom.
* L-Rhamnose <=> L-Rhamnulose (R02437, EC 5.3.1.14). Catalysed by L-rhamnose isomerase: rhaA (OG1RF_10320).
* L-Rhamnulose <=> L-Rhamnulose 1-phosphate. ATP + L-Rhamnulose <=> ADP + L-Rhamnulose 1-phosphate (R03014, EC 2.7.1.5). Catalysed by rhamnulokinase: rhaB (OG1RF_10319).
* L-Rhamnulose 1-phosphate <=> (S)-Lactaldehyde + Glycerone phosphate. L-Rhamnulose 1-phosphate <=> Glycerone phosphate + (S)-Lactaldehyde (R02263, EC 4.1.2.19). Catalysed by rhamnulose-1-phosphate aldolase: rhaD (OG1RF_10321).
* (S)-Lactate <=> Pyruvate. (S)-Lactate + NAD+ <=> Pyruvate + NADH + H+ (R00703, EC 1.1.1.27). Catalysed by L-lactate dehydrogenase: ldh1 (OG1RF_10199), ldh2 (OG1RF_10373).
* N-Succinyl-LL-2,6-diaminoheptanedioate <=> LL-2,6-Diaminoheptanedioate. N-Succinyl-LL-2,6-diaminoheptanedioate + H2O <=> Succinate + LL-2,6-Diaminoheptanedioate (R02734, EC 3.5.1.18). Catalysed by succinyl-diaminopimelate desuccinylase: dapE (OG1RF_12446).
* LL-2,6-Diaminoheptanedioate <=> meso-2,6-Diaminoheptanedioate (R02735, EC 5.1.1.7). Catalysed by diaminopimelate epimerase: dapF (OG1RF_10349).
* meso-2,6-Diaminoheptanedioate <=> L-Lysine. meso-2,6-Diaminoheptanedioate <=> L-Lysine + CO2 (R00451, EC 4.1.1.20). Catalysed by diaminopimelate decarboxylase: lysA (OG1RF_11221).
* D-Fructose <=> D-Fructose 1-phosphate. Protein N(pi)-phospho-L-histidine + D-Fructose <=> Protein histidine + D-Fructose 1-phosphate (R03232, EC 2.7.1.202). Catalysed by fructose PTS system EIIA component: OG1RF_10433, OG1RF_11235; fructose PTS system EIIB component: frwB (OG1RF_11234); fructose PTS system EIIBC or EIIC component: OG1RF_10432, fruA (OG1RF_10454), OG1RF_11236.
* D-Allulose 6-phosphate <=> D-Fructose 6-phosphate (R09031, EC 5.1.3.-). Catalysed by D-allulose-6-phosphate 3-epimerase: rpe (OG1RF_11237).
* 2,3,4,5-Tetrahydrodipicolinate <=> (2S,4S)-4-Hydroxy-2,3,4,5-tetrahydrodipicolinate. 2,3,4,5-Tetrahydrodipicolinate + NAD+ + H2O <=> (2S,4S)-4-Hydroxy-2,3,4,5-tetrahydrodipicolinate + NADH + H+ (R04198, EC 1.17.1.8). Catalysed by 4-hydroxy-tetrahydrodipicolinate reductase: dapB (OG1RF_11275).
* 2,3,4,5-Tetrahydrodipicolinate <=> (2S,4S)-4-Hydroxy-2,3,4,5-tetrahydrodipicolinate. 2,3,4,5-Tetrahydrodipicolinate + NADP+ + H2O <=> (2S,4S)-4-Hydroxy-2,3,4,5-tetrahydrodipicolinate + NADPH + H+ (R04199, EC 1.17.1.8). Catalysed by 4-hydroxy-tetrahydrodipicolinate reductase: dapB.
* 3-Sulfocatechol <=> 2-Hydroxymuconate. 3-Sulfocatechol + Oxygen + H2O <=> 2-Hydroxymuconate + Sulfite (R07795, EC 1.13.11.2). Catalysed by catechol 2,3-dioxygenase: OG1RF_10387, OG1RF_11970.
* Chloroacetaldehyde <=> Chloroacetic acid. Chloroacetaldehyde + NAD+ + H2O <=> Chloroacetic acid + NADH + H+ (R05286, EC 1.2.1.3). Catalysed by aldehyde dehydrogenase (NAD+): aldA.
* Chloroacetic acid <=> Glycolate. Chloroacetic acid + H2O <=> Glycolate + Hydrochloric acid (R05287, EC 3.8.1.2). Catalysed by 2-haloacid dehalogenase: yjjG (OG1RF_10554).
* trans-3-Chloro-2-propene-1-ol <=> trans-3-Chloroallyl aldehyde. trans-3-Chloro-2-propene-1-ol + NAD+ <=> trans-3-Chloroallyl aldehyde + NADH + H+ (R05233, EC 1.1.1.1). Catalysed by acetaldehyde dehydrogenase / alcohol dehydrogenase: aad; alcohol dehydrogenase, propanol-preferring: adhA.
* trans-3-Chloroallyl aldehyde <=> trans-3-Chloroacrylic acid. trans-3-Chloroallyl aldehyde + H2O <=> trans-3-Chloroacrylic acid + 2 H+ (R05237, EC 1.2.1.3). Catalysed by aldehyde dehydrogenase (NAD+): aldA.
* cis-3-Chloro-2-propene-1-ol <=> cis-3-Chloroallyl aldehyde. cis-3-Chloro-2-propene-1-ol + NAD+ <=> cis-3-Chloroallyl aldehyde + NADH + H+ (R05234, EC 1.1.1.1). Catalysed by acetaldehyde dehydrogenase / alcohol dehydrogenase: aad; alcohol dehydrogenase, propanol-preferring: adhA.
* cis-3-Chloroallyl aldehyde <=> cis-3-Chloroacrylic acid. cis-3-Chloroallyl aldehyde + H2O <=> cis-3-Chloroacrylic acid + 2 H+ (R05238, EC 1.2.1.3). Catalysed by aldehyde dehydrogenase (NAD+): aldA.
* 3-Vinylcatechol <=> 2-Hydroxy-6-oxoocta-2,4,7-trienoate. 3-Vinylcatechol + Oxygen <=> 2-Hydroxy-6-oxoocta-2,4,7-trienoate (R05404, EC 1.13.11.2). Catalysed by catechol 2,3-dioxygenase: OG1RF_10387, OG1RF_11970.
* 4-Chlorocatechol <=> 5-Chloro-2-hydroxymuconic semialdehyde. 4-Chlorocatechol + Oxygen <=> 5-Chloro-2-hydroxymuconic semialdehyde (R05406, EC 1.13.11.2). Catalysed by catechol 2,3-dioxygenase: OG1RF_10387, OG1RF_11970.
* D-Mannonate <=> 2-Dehydro-3-deoxy-D-gluconate. D-Mannonate <=> 2-Dehydro-3-deoxy-D-gluconate + H2O (R05606, EC 4.2.1.8). Catalysed by mannonate dehydratase: uxuA (OG1RF_12398).
* 1-Hydroxymethylnaphthalene <=> 1-Naphthaldehyde. 1-Hydroxymethylnaphthalene + NAD+ <=> 1-Naphthaldehyde + NADH + H+ (R06917, EC 1.1.1.1). Catalysed by acetaldehyde dehydrogenase / alcohol dehydrogenase: aad; alcohol dehydrogenase, propanol-preferring: adhA.
* (2-Naphthyl)methanol <=> 2-Naphthaldehyde. (2-Naphthyl)methanol + NAD+ <=> 2-Naphthaldehyde + NADH + H+ (R06927, EC 1.1.1.1). Catalysed by acetaldehyde dehydrogenase / alcohol dehydrogenase: aad; alcohol dehydrogenase, propanol-preferring: adhA.
* 2-Phenylacetamide <=> Phenylacetic acid. 2-Phenylacetamide + H2O <=> Phenylacetic acid + Ammonia (R02540, EC 3.5.1.4). Catalysed by amidase: OG1RF_10473, nylA.
* Benzamide <=> Benzoate. Benzamide + H2O <=> Benzoate + Ammonia (R05590, EC 3.5.1.4). Catalysed by amidase: OG1RF_10473, nylA.
* 1D-chiro-Inositol <=> 1-Keto-D-chiro-inositol. 1D-chiro-Inositol + NAD+ <=> 1-Keto-D-chiro-inositol + NADH + H+ (R09951, EC 1.1.1.369). Catalysed by myo-inositol 2-dehydrogenase / D-chiro-inositol 1-dehydrogenase: iolG, iolG2.
* 2-Amino-2-deoxy-D-gluconate <=> D-Glucosaminate-6-phosphate. 2-Amino-2-deoxy-D-gluconate + Protein N(pi)-phospho-L-histidine <=> D-Glucosaminate-6-phosphate + Protein histidine (R10407, EC 2.7.1.203). Catalysed by D-glucosaminate PTS system EIIA component: OG1RF_12262; D-glucosaminate PTS system EIIB component: OG1RF_12261; D-glucosaminate PTS system EIIC component: OG1RF_12260, sorC (OG1RF_12402); D-glucosaminate PTS system EIID component: OG1RF_12259, sorD (OG1RF_12401).

[Other genes on the map]
* kduI1 (OG1RF_10312): 4-deoxy-L-threo-5-hexosulose-uronate ketol-isomerase [K01815; EC 5.3.1.17]

[Modules complete in this genome]
* Pentose phosphate pathway, oxidative phase, glucose-6P => ribulose-5P (M00006)
* Ascorbate degradation, ascorbate => D-xylulose-5P (M00550)
* Phosphate acetyltransferase-acetate kinase pathway, acetyl-CoA => acetate (M00579)
